Fatty Acid Metabolism in an organism or community that the file does not name
Subsystem of SRR9274816.asm1 (Gibbons-Lab/2021_microbiome_course_data), a genome-scale metabolic model of an organism or community that the file does not name. It holds 20 reactions and 10 genes.
The model file names no subsystems; reactions are grouped by the subsystem or pathway that their identifiers have in BiGG, VMH, KEGG or MetaCyc, so a group may be only a fragment of its pathway.

- 2 trans 4 cis decadienoyl CoA + H+ + NADPH => Trans-Dec-2-enoyl-CoA + NADP+ in the cytosol. 2 4 dienoyl CoA reductase, encoded by k141_9_26.
- H+ + NADPH + O2 + Stearoyl-CoA (n-C18:0CoA) => 2 H2O + NADP+ + Octadecenoyl-CoA (n-C18:1CoA) in the cytosol. Stearoyl CoA desaturase  n C180CoA   n C181CoA (EC 1.14.19.1), no gene assigned.
- H2O + Linoleic coenzyme A => CoA + H+ + Linoleic acid (all cis C18:2) n-6 in the cytosol. Linoleoyl-CoA hydrolase (18:2(9Z,12Z)) (EC 3.1.2.2), encoded by k141_44_259.
- ATP + CoA + Tetradecenoate (n-C14:1) => AMP + Diphosphate + Tetradecenoyl-CoA (n-C14:1CoA) in the cytosol. Fatty acid  CoA ligase  tetradecenoate (EC 6.2.1.3), encoded by k141_45_7 or k141_46_124 or k141_46_129 or k141_46_72.
- H2O + Vaccenyl coenzyme A => CoA + H+ + Vaccenic acid in the cytosol. Palmitoyl Coenzyme A Hydrolase, encoded by k141_44_259.
- H+ + Malonyl CoA => Acetyl-CoA + CO2 in the cytosol. Malonyl-CoA Decarboxylase cytoplasmic (EC 4.1.1.9), encoded by k141_49_83 and k141_49_84.
- Acetyl-CoA + 8 H+ + 3 Malonyl CoA + 6 NADPH => 3 CO2 + 4 CoA + 2 H2O + 6 NADP+ + Octanoate (n-C8:0) in the cytosol. Fatty acid synthase  n C80   lumped reaction (EC 2.3.1.85), encoded by k141_49_85 or (k141_15_1 and k141_49_85).
- 3 H+ + Malonyl CoA + 2 NADPH + Octanoate (n-C8:0) => CO2 + CoA + Decanoate (n-C10:0) + H2O + 2 NADP+ in the cytosol. Fatty acid synthase  n C100 (EC 2.3.1.85), encoded by k141_49_85 or (k141_15_1 and k141_49_85).
- Decanoate (n-C10:0) + 3 H+ + Malonyl CoA + 2 NADPH => CO2 + CoA + Dodecanoate (n-C12:0) + H2O + 2 NADP+ in the cytosol. Fatty acid synthase  n C120 (EC 2.3.1.85), encoded by k141_49_85 or (k141_15_1 and k141_49_85).
- Dodecanoate (n-C12:0) + 3 H+ + Malonyl CoA + 2 NADPH => CO2 + CoA + H2O + 2 NADP+ + Tetradecanoate (n-C14:0) in the cytosol. Fatty acid synthase  n C140 (EC 2.3.1.85), encoded by k141_49_85 or (k141_15_1 and k141_49_85).
- 3 H+ + Malonyl CoA + 2 NADPH + Tetradecanoate (n-C14:0) => CO2 + CoA + H2O + Hexadecanoate (n-C16:0) + 2 NADP+ in the cytosol. Fatty acid synthase  n C160 (EC 2.3.1.85), encoded by k141_49_85 or (k141_15_1 and k141_49_85).
- 3 H+ + Hexadecanoate (n-C16:0) + Malonyl CoA + 2 NADPH => CO2 + CoA + H2O + 2 NADP+ + Octadecanoate (n-C18:0) in the cytosol. Fatty acid synthase  n C180 (EC 2.3.1.85), encoded by k141_49_85 or (k141_15_1 and k141_49_85).
- 4 H+ + Hexadecanoate (n-C16:0) + Malonyl CoA + 3 NADPH + O2 => CO2 + CoA + 3 H2O + 3 NADP+ + Octadecenoate (n-C18:1) in the cytosol. Fatty acid synthase  n C181, encoded by k141_49_85.
- 4 H+ + Malonyl CoA + 3 NADPH + O2 + Tetradecanoate (n-C14:0) => CO2 + CoA + 3 H2O + Hexadecenoate (n-C16:1) + 3 NADP+ in the cytosol. Fatty acid synthase  n C161, encoded by k141_49_85.
- ATP + 8 CoA + 6 FAD + 7 H2O + Hexadecenoate (n-C16:1) + 7 NAD+ => 8 Acetyl-CoA + AMP + 6 FADH2 + 7 H+ + 7 NADH + Diphosphate in the cytosol. FAO11, no gene assigned.
- ATP + CoA + Dodecanoate (n-C12:0) => AMP + Dodecanoyl-CoA (n-C12:0CoA) + Diphosphate in the cytosol. Long-Chain-Fatty-Acid Coenzyme A Ligase, encoded by k141_45_7 or k141_46_129 or k141_46_72.
- H2O + Pentanoyl-CoA => CoA + H+ + Pentanoate in the cytosol. Fatty acid CoA thioesterase  pentanoate, encoded by k141_44_259.
- ATP + CoA + Pentanoate => AMP + Diphosphate + Pentanoyl-CoA in the cytosol. Fatty acid  CoA ligase  pentanoate, no gene assigned.
- H2O + Heptanoyl-COA => CoA + H+ + Heptanoate in the cytosol. Fatty acid CoA thioesterase  heptanoate, encoded by k141_44_259.
- ATP + CoA + Heptanoate => AMP + Heptanoyl-COA + Diphosphate in the cytosol. Acyl-CoA synthetase (7:0), encoded by k141_45_7 or k141_46_124.

Genes: k141_9_26, k141_44_259, k141_45_7, k141_46_124, k141_46_129, k141_46_72, k141_49_85, k141_15_1, k141_49_83, k141_49_84